MegaModel for ASV00196;seqs=148906;samples=129 from 1 members (ModelSEED/MicrobiomeNotebooks): Oxidative Phosphorylation
Organism: Holdemanella biformis DSM 3989
3 reactions and 3 genes.
The model file names no subsystems; reactions are grouped by the subsystem or pathway that their identifiers have in BiGG, VMH, KEGG or MetaCyc, so a group may be only a fragment of its pathway.

- calcium(2+) [extracellular space] + ATP [cytosol] + H2O [cytosol] → calcium(2+) [cytosol] + ADP [cytosol] + H+ [cytosol] + phosphate [cytosol]. calcium transport via ABC system (EC 3.6.3, 3.6.3.8), no gene assigned.
- Ubiquinone-8 + L-lactate → Ubiquinol-8 + Pyruvate in the cytosol. L-Lactate dehydrogenase (ubiquinone) (EC 1.1.2.3), encoded by 518637.5.peg.1452 or 518637.5.peg.39 or 518637.5.peg.736.
- Menaquinone 8 + L-lactate → Menaquinol 8 + Pyruvate in the cytosol. L-Lactate dehydrogenase (menaquinone) (EC 1.1.2.3), encoded by 518637.5.peg.1452 or 518637.5.peg.39 or 518637.5.peg.736.